One subsystem of AGORA2 Streptococcus pneumoniae 5652 06, a genome-scale metabolic model of Streptococcus pneumoniae 5652 06, version 2.01: 22 reactions and 12 genes.

1. dihydroxy-acid dehydratase (2,3-dihydroxy-3-methylbutanoate), EC 4.2.1.9
   (R)-2,3-Dihydroxy-3-methylbutanoate → 3-methyl-2-oxobutanoate + H2O  (cytosol)
   Genes: 760871.3.2025.peg

2. 3-methyl-2-oxobutanoate synthase, EC 2.3.3.13, 4.1.3.12
   3-Carboxy-3-hydroxy-4-methylpentanoate + CoA + H+ ⇌ 3-methyl-2-oxobutanoate + Acetyl-CoA + H2O  (cytosol)
   Genes: 760871.3.1013.peg or 760871.3.1014.peg

3. Valine Transaminase, EC 2.6.1.42, 2.6.1.6
   2-Oxoglutarate + L-valine ⇌ 3-methyl-2-oxobutanoate + L-glutamate  (cytosol)
   Genes: 760871.3.1287_18.peg

4. Isoleucine Transaminase, EC 2.6.1.42
   2-Oxoglutarate + L-isoleucine ⇌ 3-methyl-2-oxopentanoate + L-glutamate  (cytosol)
   Genes: 760871.3.1287_18.peg

5. 2-oxoisovalerate dehydrogenase (acylating; 3-methyl-2-oxopentanoate), EC 1.2.1.25
   3-methyl-2-oxopentanoate + CoA + NAD+ → 2-methylbutanoyl-CoA(4-) + CO2 + NADH  (cytosol)

6. Leucine Transaminase, EC 2.6.1.42, 2.6.1.6, 2.6.1.67
   2-Oxoglutarate + L-leucine ⇌ 4-methyl-2-oxopentanoate + L-glutamate  (cytosol)
   Genes: 760871.3.1287_18.peg

7. 2-oxoisovalerate dehydrogenase (acylating; 4-methyl-2-oxopentaoate), EC 1.2.1.25
   4-methyl-2-oxopentanoate + CoA + NAD+ ⇌ CO2 + Isovaleryl-CoA + NADH  (cytosol)

8. (2R,3S)-3-methylmalate:NAD+ oxidoreductase
   D-erythro-3-Methylmalate + NAD+ → 2-Oxobutanoate + CO2 + NADH  (cytosol)
   Genes: 760871.3.1012.peg

9. (S)-2-Aceto-2-hydroxybutanoate pyruvate-lyase (carboxylating), EC 2.2.1.6
   2-Oxobutanoate + Hydroxy ethyl Thiamin diphosphate ⇌ (S)-2-Aceto-2-hydroxybutanoate + Thiamine diphosphate  (cytosol)
   Genes: 760871.3.428_6.peg or 760871.3.429_7.peg

10. (S)-2-Aceto-2-hydroxybutanoate isomerase, EC 1.1.1.86, 5.4.99.3
   (S)-2-Aceto-2-hydroxybutanoate ⇌ (R)-3-Hydroxy-3-methyl-2-oxopentanoate  (cytosol)
   Genes: CN29_RS05235

11. (R)-2,3-Dihydroxy-3-methylpentanoate:NADP+ oxidoreductase, EC 1.1.1.86
   (R)-2,3-Dihydroxy-3-methylpentanoate + NADP+ ⇌ (R)-3-Hydroxy-3-methyl-2-oxopentanoate + H+ + NADPH  (cytosol)
   Genes: CN29_RS05235

12. ketol-acid reductoisomerase (2-Acetolactate), EC 1.1.1.86
   (S)-2-Aceto-2-hydroxybutanoate + H+ + NADPH ⇌ (R)-2,3-Dihydroxy-3-methylpentanoate + NADP+  (cytosol)
   Genes: 760871.3.430.peg

13. Dihydroxy-acid dehydratase (2,3-dihydroxy-3-methylpentanoate), EC 4.2.1.9
   (R)-2,3-Dihydroxy-3-methylpentanoate → 3-methyl-2-oxopentanoate + H2O  (cytosol)
   Genes: 760871.3.2025.peg

14. pyruvatethiamin diphosphate acetaldehydetransferase, EC 2.2.1.6
   H+ + Pyruvate + Thiamine diphosphate → CO2 + Hydroxy ethyl Thiamin diphosphate  (cytosol)
   Genes: CN29_RS05225 and CN29_RS05230

15. 2-Acetolactate pyruvate-lyase (carboxylating), EC 2.2.1.6
   (S)-2-Acetolactate + Thiamine diphosphate ⇌ Hydroxy ethyl Thiamin diphosphate + Pyruvate  (cytosol)
   Genes: 760871.3.428_6.peg or 760871.3.429_7.peg

16. 3-isopropylmalate dehydrogenase (EC 1.1.1.85)
   3-Carboxy-2-hydroxy-4-methylpentanoate + NAD+ ⇌ 3-Carboxy-4-methyl-2-oxopentanoate + H+ + NADH  (cytosol)
   Genes: 760871.3.1012.peg

17. 2-Oxo-4-methyl-3-carboxypentanoate decarboxylation, EC 1.1.1.85
   3-Carboxy-4-methyl-2-oxopentanoate + H+ → 4-methyl-2-oxopentanoate + CO2  (cytosol)

18. 3-isopropylmalate dehydratase, EC 4.2.1.33
   3-Carboxy-2-hydroxy-4-methylpentanoate ⇌ 2-Isopropylmaleate + H2O  (cytosol)
   Genes: 760871.3.1010_16.peg

19. 2-isopropylmalate hydratase, EC 4.2.1.33
   2-Isopropylmaleate + H2O ⇌ 3-Carboxy-3-hydroxy-4-methylpentanoate  (cytosol)
   Genes: 760871.3.1010_16.peg

20. ketol-acid reductoisomerase (2,3-dihydroxy-3-methylbutanoate), EC 1.1.1.86
   (R)-2,3-Dihydroxy-3-methylbutanoate + NADP+ ⇌ (S)-2-Acetolactate + H+ + NADPH  (cytosol)
   Genes: 760871.3.430.peg

21. (S)-2-Acetolactate isomerase, EC 5.4.99.3, 1.1.1.86
   (S)-2-Acetolactate ⇌ 2-Oxo-3-hydroxyisovalerate  (cytosol)
   Genes: 760871.3.430.peg

22. ketol-acid reductoisomerase (2,3-dihydroxy-3-methylbutanoate), EC 1.1.1.86
   (R)-2,3-Dihydroxy-3-methylbutanoate + NADP+ ⇌ 2-Oxo-3-hydroxyisovalerate + H+ + NADPH  (cytosol)
   Genes: 760871.3.430.peg

Genes: CN29_RS05235, 760871.3.1013.peg, 760871.3.1014.peg, 760871.3.428_6.peg, 760871.3.429_7.peg, CN29_RS05225, CN29_RS05230, 760871.3.430.peg, 760871.3.2025.peg, 760871.3.1287_18.peg, 760871.3.1012.peg, 760871.3.1010_16.peg

Subsystem: Valine, leucine, and isoleucine metabolism